Gut microbiome atlas model msp_0307: Phosphonate and phosphinate metabolism
Organism: Dorea longicatena 1 (metagenomic species pangenome msp_0307)
3 reactions.
The model file names no subsystems; reactions are grouped by the subsystem or pathway that their identifiers have in BiGG, VMH, KEGG or MetaCyc, so a group may be only a fragment of its pathway.

- Phosphoenolpyruvate → H+ + 3-Phosphonopyruvate in the cytosol. Phosphoenolpyruvate 2,3-phosphonomutase (EC 5.4.2.9), no gene assigned.
- Pyruvate + Ciliatine ⇌ L-Alanine + Phosphonoacetaldehyde in the cytosol. (2-Aminoethyl)phosphonate:pyruvate aminotransferase (EC 2.6.1.37), no gene assigned.
- Acetyl-CoA + Demethylphosphinothricin ⇌ CoA + N-Adpt in the cytosol. acetyl-CoA:demethylphosphinothricin N-acetyltransferase (EC 2.3.1.-, 2.3.1.183), no gene assigned.